Nucleotide metabolism - Thiothrix winogradskyi
KEGG pathway twn01232
Organism: Thiothrix winogradskyi (Prokaryotes > Bacteria > other Gammaproteobacteria > Thiothrix)
The steps and any description are KEGG's general ones. This genome's genes are matched to them by orthology.
Class: Pathway map

Deoxyribonucleotide biosynthesis, ADP/GDP/CDP/UDP => dATP/dGTP/dCTP/dUTP (module M00053, complete in this genome):
Step 1: ADP => dADP. dADP + Thioredoxin disulfide + H2O <=> Thioredoxin + ADP (R02017, EC 1.17.4.1). Catalysed by ribonucleoside-diphosphate reductase alpha chain: L2Y54_04765; ribonucleoside-diphosphate reductase beta chain: L2Y54_04800.
Step 2: dADP <=> dATP. ATP + dADP <=> ADP + dATP (R01137, EC 2.7.4.6). Catalysed by nucleoside-diphosphate kinase: ndk (L2Y54_17120).
Step 3: New starting compound: GDP => dGDP. dGDP + Thioredoxin disulfide + H2O <=> GDP + Thioredoxin (R02019, EC 1.17.4.1). Catalysed by ribonucleoside-diphosphate reductase alpha chain: L2Y54_04765; ribonucleoside-diphosphate reductase beta chain: L2Y54_04800.
Step 4: dGDP <=> dGTP. ATP + dGDP <=> ADP + dGTP (R01857, EC 2.7.4.6). Catalysed by nucleoside-diphosphate kinase: ndk.
Step 5: New starting compound: CDP => dCDP. dCDP + Thioredoxin disulfide + H2O <=> Thioredoxin + CDP (R02024, EC 1.17.4.1). Catalysed by ribonucleoside-diphosphate reductase alpha chain: L2Y54_04765; ribonucleoside-diphosphate reductase beta chain: L2Y54_04800.
Step 6: dCDP <=> dCTP. ATP + dCDP <=> ADP + dCTP (R02326, EC 2.7.4.6). Catalysed by nucleoside-diphosphate kinase: ndk.
Step 7: New starting compound: UDP <=> dUDP. dUDP + Thioredoxin disulfide + H2O <=> Thioredoxin + UDP (R02018, EC 1.17.4.1). Catalysed by ribonucleoside-diphosphate reductase alpha chain: L2Y54_04765; ribonucleoside-diphosphate reductase beta chain: L2Y54_04800.
Step 8: dUDP <=> dUTP. ATP + dUDP <=> ADP + dUTP (R02331, EC 2.7.4.6). Catalysed by nucleoside-diphosphate kinase: ndk.

Pyrimidine deoxyribonucleotide biosynthesis, UDP => dTTP (module M00938, complete in this genome):
Step 1: UDP <=> dUDP. Reaction R02018 (L2Y54_04765, L2Y54_04800), as in step 7 of module M00053.
Step 2: dUDP <=> dUTP. Reaction R02331 (ndk), as in step 8 of module M00053.
Step 3: dUTP => dUMP. dUTP + H2O <=> dUMP + Diphosphate (R02100, EC 3.6.1.23). Catalysed by dUTP diphosphatase: dut (L2Y54_16865).
Step 4: dUMP => dTMP. dUMP + 5,10-Methylenetetrahydrofolate <=> Dihydrofolate + dTMP (R02101, EC 2.1.1.45). Catalysed by thymidylate synthase: L2Y54_14915.
Step 5: dTMP => dTDP. ATP + dTMP <=> ADP + dTDP (R02094, EC 2.7.4.9). Catalysed by dTMP kinase: tmk (L2Y54_14555).
Step 6: dTDP <=> dTTP. ATP + dTDP <=> ADP + dTTP (R02093, EC 2.7.4.6). Catalysed by nucleoside-diphosphate kinase: ndk.

Guanine ribonucleotide biosynthesis, IMP => GDP,GTP (module M00050, complete in this genome):
Step 1: IMP => Xanthosine 5'-phosphate. IMP + NAD+ + H2O <=> Xanthosine 5'-phosphate + NADH + H+ (R01130, EC 1.1.1.205). Catalysed by IMP dehydrogenase: guaB (L2Y54_14340).
Step 2: Xanthosine 5'-phosphate => GMP. ATP + Xanthosine 5'-phosphate + Ammonia <=> AMP + Diphosphate + GMP (R01230, EC 6.3.5.2). Catalysed by GMP synthase (glutamine-hydrolysing): guaA (L2Y54_14335). Alternatively: ATP + Xanthosine 5'-phosphate + L-Glutamine + H2O <=> AMP + Diphosphate + GMP + L-Glutamate (R01231, EC 6.3.5.2). Catalysed by GMP synthase (glutamine-hydrolysing): guaA.
Step 3: GMP <=> GDP. ATP + GMP <=> ADP + GDP (R00332, EC 2.7.4.8). Catalysed by guanylate kinase: gmk (L2Y54_01640).
Step 4: GDP <=> GTP. ATP + GDP <=> ADP + GTP (R00330, EC 2.7.4.6). Catalysed by nucleoside-diphosphate kinase: ndk.

Pyrimidine ribonucleotide biosynthesis, UMP => UDP/UTP,CDP/CTP (module M00052, complete in this genome):
Step 1: UMP <=> UDP. ATP + UMP <=> ADP + UDP (R00158, EC 2.7.4.22). Catalysed by uridylate kinase: pyrH (L2Y54_18915).
Step 2: UDP <=> UTP. ATP + UDP <=> ADP + UTP (R00156, EC 2.7.4.6). Catalysed by nucleoside-diphosphate kinase: ndk.
Step 3: UTP => CTP. ATP + UTP + Ammonia <=> ADP + Orthophosphate + CTP (R00571, EC 6.3.4.2). Catalysed by CTP synthase: L2Y54_12825. Alternatively: ATP + UTP + L-Glutamine + H2O <=> ADP + Orthophosphate + CTP + L-Glutamate (R00573, EC 6.3.4.2). Catalysed by CTP synthase: L2Y54_12825.
Step 4: CTP <=> CDP. ATP + CDP <=> ADP + CTP (R00570, EC 2.7.4.6). Catalysed by nucleoside-diphosphate kinase: ndk.

Adenine ribonucleotide biosynthesis, IMP => ADP,ATP (module M00049, complete in this genome):
Step 1: IMP => N6-(1,2-Dicarboxyethyl)-AMP. GTP + IMP + L-Aspartate <=> GDP + Orthophosphate + N6-(1,2-Dicarboxyethyl)-AMP (R01135, EC 6.3.4.4). Catalysed by adenylosuccinate synthase: L2Y54_15745.
Step 2: N6-(1,2-Dicarboxyethyl)-AMP => AMP. N6-(1,2-Dicarboxyethyl)-AMP <=> Fumarate + AMP (R01083, EC 4.3.2.2). Catalysed by adenylosuccinate lyase: purB (L2Y54_18695).
Step 3: AMP <=> ADP. ATP + AMP <=> 2 ADP (R00127, EC 2.7.4.3). Catalysed by adenylate kinase: adk (L2Y54_05795).
Step 4: ADP <=> ATP. ATP + NDP <=> ADP + Nucleoside triphosphate (R00331, EC 2.7.4.6). Catalysed by nucleoside-diphosphate kinase: ndk.

Adenine ribonucleotide degradation, AMP => Urate (module M00958, partly present):
Step 1: AMP => IMP. Reaction R00181. No gene is listed for this step.
Step 2: IMP => Inosine. IMP + H2O <=> Inosine + Orthophosphate (R01126, EC 3.1.3.5, 3.1.3.-). Catalysed by 5'/3'-nucleotidase: surE (L2Y54_07015); 5'-nucleotidase / UDP-sugar diphosphatase: L2Y54_12785; GMP/IMP 5'-nucleotidase: yrfG (L2Y54_01070).
Step 3: From the substrate of step 1: AMP => Adenosine. AMP + H2O <=> Adenosine + Orthophosphate (R00183, EC 3.1.3.5). Catalysed by 5'/3'-nucleotidase: surE; 5'-nucleotidase / UDP-sugar diphosphatase: L2Y54_12785.
Step 4: Adenosine => Inosine. Adenosine + H2O <=> Inosine + Ammonia (R01560, EC 3.5.4.4). Catalysed by purine-nucleoside/S-methyl-5'-thioadenosine phosphorylase / adenosine deaminase: pgeF (L2Y54_17240).
Step 5: Inosine <=> Hypoxanthine. Inosine + Orthophosphate <=> Hypoxanthine + alpha-D-Ribose 1-phosphate (R01863, EC 2.4.2.1). Catalysed by purine-nucleoside/S-methyl-5'-thioadenosine phosphorylase / adenosine deaminase: pgeF; purine/pyrimidine-nucleoside phosphorylase: L2Y54_17655.
Step 6: Hypoxanthine => Xanthine. Reaction R01768 or R01769. No gene is listed for this step.
Step 7: Xanthine => Urate. Reaction R02103 or R02107. No gene is listed for this step.

Guanine ribonucleotide degradation, GMP => Urate (module M00959, partly present):
Step 1: GMP => Guanosine. GMP + H2O <=> Guanosine + Orthophosphate (R01227, EC 3.1.3.5, 3.1.3.-). Catalysed by 5'/3'-nucleotidase: surE; 5'-nucleotidase / UDP-sugar diphosphatase: L2Y54_12785; GMP/IMP 5'-nucleotidase: yrfG.
Step 2: Guanosine <=> Guanine. Guanosine + Orthophosphate <=> Guanine + alpha-D-Ribose 1-phosphate (R02147, EC 2.4.2.1). Catalysed by purine-nucleoside/S-methyl-5'-thioadenosine phosphorylase / adenosine deaminase: pgeF; purine/pyrimidine-nucleoside phosphorylase: L2Y54_17655.
Step 3: Guanine => Xanthine. Reaction R01676. No gene is listed for this step.
Step 4: Xanthine => Urate. Reaction R02103 or R02107. No gene is listed for this step.

Further reactions:
  Hypoxanthine => IMP. IMP + Diphosphate <=> Hypoxanthine + 5-Phospho-alpha-D-ribose 1-diphosphate (R01132, EC 2.4.2.8). Catalysed by hypoxanthine phosphoribosyltransferase: L2Y54_17855.
  dGTP => Deoxyguanosine. dGTP + H2O <=> Deoxyguanosine + Triphosphate (R01856, EC 3.1.5.1). Catalysed by dGTPase: L2Y54_16140.
  dGMP => Deoxyguanosine. dGMP + H2O <=> Deoxyguanosine + Orthophosphate (R01968, EC 3.1.3.5). Catalysed by 5'/3'-nucleotidase: surE; 5'-nucleotidase / UDP-sugar diphosphatase: L2Y54_12785.
  Guanine => GMP. GMP + Diphosphate <=> Guanine + 5-Phospho-alpha-D-ribose 1-diphosphate (R01229, EC 2.4.2.8). Catalysed by hypoxanthine phosphoribosyltransferase: L2Y54_17855.
  dGMP <=> dGDP. ATP + dGMP <=> ADP + dGDP (R02090, EC 2.7.4.8). Catalysed by guanylate kinase: gmk.
  Uracil => UMP. UMP + Diphosphate <=> Uracil + 5-Phospho-alpha-D-ribose 1-diphosphate (R00966, EC 2.4.2.9). Catalysed by pyrimidine operon attenuation protein / uracil phosphoribosyltransferase: pyrR (L2Y54_03400).
  UMP => Uridine. UMP + H2O <=> Uridine + Orthophosphate (R00963, EC 3.1.3.5). Catalysed by 5'/3'-nucleotidase: surE; 5'-nucleotidase / UDP-sugar diphosphatase: L2Y54_12785.
  Uridine <=> Uracil. Uridine + Orthophosphate <=> Uracil + alpha-D-Ribose 1-phosphate (R01876, EC 2.4.2.2). Catalysed by purine/pyrimidine-nucleoside phosphorylase: L2Y54_17655.
  CMP => Cytidine. CMP + H2O <=> Cytidine + Orthophosphate (R00511, EC 3.1.3.5). Catalysed by 5'/3'-nucleotidase: surE; 5'-nucleotidase / UDP-sugar diphosphatase: L2Y54_12785.
  CMP <=> CDP. ATP + CMP <=> ADP + CDP (R00512, EC 2.7.4.25). Catalysed by CMP/dCMP kinase: cmk (L2Y54_13215).
  Cytidine <=> Cytosine. Cytidine + Orthophosphate <=> Cytosine + alpha-D-Ribose 1-phosphate (R02296, EC 2.4.2.2). Catalysed by purine/pyrimidine-nucleoside phosphorylase: L2Y54_17655.
  dUMP => dUDP. ATP + dUMP <=> ADP + dUDP (R02098, EC 2.7.4.9). Catalysed by dTMP kinase: tmk.
  dUMP => Deoxyuridine. dUMP + H2O <=> Deoxyuridine + Orthophosphate (R02102, EC 3.1.3.5). Catalysed by 5'/3'-nucleotidase: surE; 5'-nucleotidase / UDP-sugar diphosphatase: L2Y54_12785.
  dCMP => Deoxycytidine. dCMP + H2O <=> Deoxycytidine + Orthophosphate (R01664, EC 3.1.3.5). Catalysed by 5'/3'-nucleotidase: surE; 5'-nucleotidase / UDP-sugar diphosphatase: L2Y54_12785.
  dCMP <=> dCDP. ATP + dCMP <=> ADP + dCDP (R01665, EC 2.7.4.25). Catalysed by CMP/dCMP kinase: cmk.
  dCTP => dUTP. dCTP + H2O <=> dUTP + Ammonia (R02325, EC 3.5.4.13). Catalysed by dCTP deaminase: dcd (L2Y54_15755).
  dTMP => Thymidine. dTMP + H2O <=> Thymidine + Orthophosphate (R01569, EC 3.1.3.5). Catalysed by 5'/3'-nucleotidase: surE; 5'-nucleotidase / UDP-sugar diphosphatase: L2Y54_12785.
  Thymidine <=> Thymine. Thymidine + Orthophosphate <=> Thymine + 2-Deoxy-D-ribose 1-phosphate (R01570, EC 2.4.2.2). Catalysed by purine/pyrimidine-nucleoside phosphorylase: L2Y54_17655.
  dTTP => dTMP. dTTP + H2O <=> dTMP + Diphosphate (R11323, EC 3.6.1.9, 3.6.1.-). Catalysed by nucleoside triphosphate diphosphatase: mazG (L2Y54_04475); nucleoside triphosphate pyrophosphatase: L2Y54_17685.
  Adenosine <=> Adenine. Adenosine + Orthophosphate <=> Adenine + alpha-D-Ribose 1-phosphate (R01561, EC 2.4.2.1). Catalysed by purine-nucleoside/S-methyl-5'-thioadenosine phosphorylase / adenosine deaminase: pgeF; purine/pyrimidine-nucleoside phosphorylase: L2Y54_17655.
  Xanthine => Xanthosine 5'-phosphate. Xanthosine 5'-phosphate + Diphosphate <=> Xanthine + 5-Phospho-alpha-D-ribose 1-diphosphate (R02142, EC 2.4.2.8). Catalysed by hypoxanthine phosphoribosyltransferase: L2Y54_17855.
  Xanthosine 5'-phosphate => Xanthosine. Xanthosine 5'-phosphate + H2O <=> Xanthosine + Orthophosphate (R02719, EC 3.1.3.5). Catalysed by 5'/3'-nucleotidase: surE; 5'-nucleotidase / UDP-sugar diphosphatase: L2Y54_12785.
  Xanthosine <=> Xanthine. Xanthosine + Orthophosphate <=> Xanthine + alpha-D-Ribose 1-phosphate (R02297, EC 2.4.2.1). Catalysed by purine/pyrimidine-nucleoside phosphorylase: L2Y54_17655.
  ATP => AMP. ATP + H2O <=> AMP + Diphosphate (R00087, EC 3.6.1.9). Catalysed by nucleoside triphosphate diphosphatase: mazG.
  ATP => dATP. ATP + Formate <=> dATP + CO2 + H2O (R11634, EC 1.1.98.6). Catalysed by ribonucleoside-triphosphate reductase (formate): L2Y54_20110.
  GTP => GMP. GTP + H2O <=> GMP + Diphosphate (R00426, EC 3.6.1.9). Catalysed by nucleoside triphosphate diphosphatase: mazG.
  GTP => dGTP. GTP + Formate <=> dGTP + CO2 + H2O (R11633, EC 1.1.98.6). Catalysed by ribonucleoside-triphosphate reductase (formate): L2Y54_20110.
  UTP => UMP. UTP + H2O <=> UMP + Diphosphate (R00662, EC 3.6.1.9, 3.6.1.-). Catalysed by nucleoside triphosphate diphosphatase: mazG; nucleoside triphosphate pyrophosphatase: L2Y54_17685.
  UTP => dUTP. UTP + Formate <=> dUTP + CO2 + H2O (R11635, EC 1.1.98.6). Catalysed by ribonucleoside-triphosphate reductase (formate): L2Y54_20110.
  CTP => CMP. CTP + H2O <=> CMP + Diphosphate (R00515, EC 3.6.1.9, 3.6.1.-). Catalysed by nucleoside triphosphate diphosphatase: mazG; nucleoside triphosphate pyrophosphatase: L2Y54_17685.
  CTP => dCTP. CTP + Formate <=> dCTP + CO2 + H2O (R11636, EC 1.1.98.6). Catalysed by ribonucleoside-triphosphate reductase (formate): L2Y54_20110.
  XTP => Xanthosine 5'-phosphate. XTP + H2O <=> Xanthosine 5'-phosphate + Diphosphate (R02720, EC 3.6.1.66). Catalysed by XTP/dITP diphosphohydrolase: rdgB (L2Y54_00515).
  dIDP <=> dITP. ATP + dIDP <=> ADP + dITP (R03530, EC 2.7.4.6). Catalysed by nucleoside-diphosphate kinase: ndk.
  dITP => 2'-Deoxyinosine 5'-phosphate. dITP + H2O <=> 2'-Deoxyinosine 5'-phosphate + Diphosphate (R03531, EC 3.6.1.66). Catalysed by XTP/dITP diphosphohydrolase: rdgB.
  2'-Deoxyinosine 5'-phosphate => Deoxyinosine. 2'-Deoxyinosine 5'-phosphate + H2O <=> Deoxyinosine + Orthophosphate (R12958, EC 3.1.3.5). Catalysed by 5'/3'-nucleotidase: surE; 5'-nucleotidase / UDP-sugar diphosphatase: L2Y54_12785.
  IDP <=> ITP. ATP + IDP <=> ADP + ITP (R00722, EC 2.7.4.6). Catalysed by nucleoside-diphosphate kinase: ndk.
  dAMP <=> dADP. ATP + dAMP <=> ADP + dADP (R01547, EC 2.7.4.3). Catalysed by adenylate kinase: adk.
  dAMP => Deoxyadenosine. dAMP + H2O <=> Deoxyadenosine + Orthophosphate (R02088, EC 3.1.3.5). Catalysed by 5'/3'-nucleotidase: surE; 5'-nucleotidase / UDP-sugar diphosphatase: L2Y54_12785.

Modules complete in this genome:
  Adenine ribonucleotide biosynthesis, IMP => ADP,ATP (M00049)
  Guanine ribonucleotide biosynthesis, IMP => GDP,GTP (M00050)
  Pyrimidine ribonucleotide biosynthesis, UMP => UDP/UTP,CDP/CTP (M00052)
  Deoxyribonucleotide biosynthesis, ADP/GDP/CDP/UDP => dATP/dGTP/dCTP/dUTP (M00053)
  Pyrimidine deoxyribonucleotide biosynthesis, UDP => dTTP (M00938)
